1671629.0 (lanl/friendlyNets): One carbon pool by folate
Organism: Syntrophomonas sp. DTU018
7 reactions and 5 genes.
The model file names no subsystems; reactions are grouped by the subsystem or pathway that their identifiers have in BiGG, VMH, KEGG or MetaCyc, so a group may be only a fragment of its pathway.

reaction | equation | compartment | EC | gene rule | PMID
5,10-methylenetetrahydrofolate:NADP+ oxidoreductase | NADP + 5-10-Methylenetetrahydrofolate <-> 5-10-Methenyltetrahydrofolate + NADPH | cytosol | 1.5.1.5 | HCF71808.1 or HCF71793.1 | -
5,10-Methenyltetrahydrofolate 5-hydrolase(decyclizing) | H2O + 5-10-Methenyltetrahydrofolate <-> 10-Formyltetrahydrofolate + H+ | cytosol | 3.5.4.9 | HCF71808.1 or HCF71793.1 | -
rxn03005 | N-Formyl-GAR + 2 H+ + Tetrahydrofolate <-> GAR + H2O + 5-10-Methenyltetrahydrofolate | cytosol | 2.1.2.2 | HCF70254.1 | -
S-Aminomethyldihydrolipoylprotein:(6S)-tetrahydrofolate aminomethyltransferase (ammonia-forming) | H2O + 5-10-Methenyltetrahydrofolate <-> 5-Formyltetrahydrofolate + H+ | cytosol | 2.1.2.10 | HCF71434.1 | -
Dihydrofolate:NADP+ oxidoreductase | Folate + NADPH + H+ -> Dihydrofolate + NADP | cytosol | 1.5.1.3 | - | -
5,6,7,8-Tetrahydrofolate:NADP+ oxidoreductase | NADPH + H+ + Dihydrofolate -> NADP + Tetrahydrofolate | cytosol | 1.5.1.3 | - | -
Formate:tetrahydrofolate ligase (ADP-forming) | ATP + Formate + Tetrahydrofolate -> ADP + Phosphate + 10-Formyltetrahydrofolate | cytosol | 6.3.4.3 | HCF71286.1 | -

Genes: HCF71808.1, HCF71793.1, HCF71286.1, HCF70254.1, HCF71434.1